A KEGG organism pathway
Organism: Planktomarina temperata (Prokaryotes > Bacteria > Alphaproteobacteria > Planktomarina) (part 8 of 8)
The steps and any description are KEGG's general ones. This genome's genes are matched to them by orthology.

## Further reactions
* 4-Hydroxy-2-oxoglutarate <=> Glyoxylate. 4-Hydroxy-2-oxoglutarate <=> Pyruvate + Glyoxylate (R00470, EC 4.1.3.42). Catalysed by 2-dehydro-3-deoxyphosphogluconate aldolase / (4S)-4-hydroxy-2-oxoglutarate aldolase: eda.
* ITP <=> IMP. ITP + H2O <=> IMP + Diphosphate (R00720, EC 3.6.1.66). Catalysed by XTP/dITP diphosphohydrolase: rdgB; nucleoside triphosphate diphosphatase: mazG.
* ITP <=> IDP. ATP + IDP <=> ADP + ITP (R00722, EC 2.7.4.6). Catalysed by nucleoside-diphosphate kinase: ndk.
* Ethanol <=> Acetaldehyde. Ethanol + NAD+ <=> Acetaldehyde + NADH + H+ (R00754, EC 1.1.1.1). Catalysed by S-(hydroxymethyl)glutathione dehydrogenase / alcohol dehydrogenase: adhI.
* Mannitol <=> D-Fructose. Mannitol + NAD+ <=> D-Fructose + NADH + H+ (R00868, EC 1.1.1.11). Catalysed by D-arabinitol 4-dehydrogenase: mtlK (RCA23_c29350).
* D-Sorbitol <=> D-Fructose. D-Sorbitol + NAD+ <=> D-Fructose + NADH + H+ (R00875, EC 1.1.1.-). Catalysed by galactitol 2-dehydrogenase / sorbitol dehydrogenase: RCA23_c18640.
* D-Ribose <=> D-Ribose 5-phosphate. ATP + D-Ribose <=> ADP + D-Ribose 5-phosphate (R01051, EC 2.7.1.15). Catalysed by ribokinase: rbsK (RCA23_c24640), RCA23_c24770, RCA23_c30610.
* ADP-ribose <=> D-Ribose 5-phosphate. ADP-ribose + H2O <=> AMP + D-Ribose 5-phosphate (R01054, EC 3.6.1.13, 3.6.1.-). Catalysed by ADP-ribose diphosphatase: nudF (RCA23_c10850).
* O-Acetyl-L-homoserine <=> L-Homocysteine. O-Acetyl-L-homoserine + Hydrogen sulfide <=> L-Homocysteine + Acetate (R01287, EC 2.5.1.49). Catalysed by O-acetylhomoserine (thiol)-lyase: cysD.
* Acyl-[acyl-carrier protein] <=> trans-2,3-Dehydroacyl-[acyl-carrier protein]. Acyl-[acyl-carrier protein] + NADP+ <=> trans-2,3-Dehydroacyl-[acyl-carrier protein] + NADPH + H+ (R01404, EC 1.3.1.10). Catalysed by enoyl-[acyl-carrier protein] reductase I: fabI1, fabI2.
* D-Xylose <=> D-Xylonolactone. D-Xylose + NAD+ <=> D-Xylonolactone + NADH + H+ (R01429, EC 1.1.1.175). Catalysed by D-xylose 1-dehydrogenase: RCA23_c15550.
* D-Xylonate <=> 2-Dehydro-3-deoxy-D-xylonate. D-Xylonate <=> 2-Dehydro-3-deoxy-D-xylonate + H2O (R02429, EC 4.2.1.82). Catalysed by xylonate dehydratase: ilvD2 (RCA23_c17680).
* D-Xylose <=> D-Xylulose (R01432, EC 5.3.1.5). Catalysed by xylose isomerase: xylA, RCA23_c24780.
* Cob(I)alamin <=> Cobamide coenzyme. ATP + Cob(I)alamin <=> Triphosphate + Cobamide coenzyme (R01492, EC 2.5.1.17). Catalysed by cob(I)alamin adenosyltransferase: cobO2; cob(I)alamin adenosyltransferase: cobO1.
* Deoxycytidine <=> dCMP. dCMP + H2O <=> Deoxycytidine + Orthophosphate (R01664, EC 3.1.3.5, 3.1.3.89). Catalysed by 5'/3'-nucleotidase: surE2; 5'-nucleotidase: RCA23_c30260; 5'-nucleotidase / UDP-sugar diphosphatase: surE1.
* Pyridoxal <=> Pyridoxamine. Pyridoxamine + H2O + Oxygen <=> Pyridoxal + Ammonia + Hydrogen peroxide (R01710, EC 1.4.3.5). Catalysed by pyridoxamine 5'-phosphate oxidase: pdxH.
* Pyridoxal <=> Pyridoxine. Pyridoxine + Oxygen <=> Pyridoxal + Hydrogen peroxide (R01711, EC 1.4.3.5). Catalysed by pyridoxamine 5'-phosphate oxidase: pdxH.
* (R)-S-Lactoylglutathione <=> (R)-Lactate. (R)-S-Lactoylglutathione + H2O <=> Glutathione + (R)-Lactate (R01736, EC 3.1.2.6). Catalysed by hydroxyacylglutathione hydrolase: gloB (RCA23_c20970).
* O-Acetyl-L-homoserine <=> L-Homoserine. Acetyl-CoA + L-Homoserine <=> CoA + O-Acetyl-L-homoserine (R01776, EC 2.3.1.31). Catalysed by homoserine O-succinyltransferase/O-acetyltransferase: metA.
* O-Acetyl-L-homoserine <=> L-Homocysteine. O-Acetyl-L-homoserine + Thiosulfate + Thioredoxin + H+ <=> L-Homocysteine + Sulfite + Thioredoxin disulfide + Acetate (R02026). Catalysed by cystathionine gamma-synthase: metB; O-acetylhomoserine (thiol)-lyase: cysD.
* Imidazole-4-acetaldehyde <=> Imidazole-4-acetate. Imidazole-4-acetaldehyde + NAD+ + H2O <=> Imidazole-4-acetate + NADH + H+ (R04065, EC 1.2.1.3). Catalysed by aldehyde dehydrogenase (NAD+): RCA23_c01310, aldA, RCA23_c25300, RCA23_c28920.
* Nicotinamide-beta-riboside <=> Nicotinamide. Nicotinamide-beta-riboside + Orthophosphate <=> Nicotinamide + alpha-D-Ribose 1-phosphate (R02294, EC 2.4.2.1). Catalysed by purine-nucleoside phosphorylase: RCA23_c14090.
* Nicotinamide-beta-riboside <=> Nicotinamide D-ribonucleotide. Nicotinamide D-ribonucleotide + H2O <=> Nicotinamide-beta-riboside + Orthophosphate (R02323, EC 3.1.3.5). Catalysed by 5'/3'-nucleotidase: surE2; 5'-nucleotidase / UDP-sugar diphosphatase: surE1.
* Nicotinamide D-ribonucleotide <=> NAD+. NAD+ + H2O <=> AMP + Nicotinamide D-ribonucleotide (R00103, EC 3.6.1.22, 3.6.1.9). Catalysed by NAD+ diphosphatase: nudc; nucleoside triphosphate diphosphatase: mazG.
* Nicotinamide D-ribonucleotide <=> NAD+. ATP + Nicotinamide D-ribonucleotide <=> Diphosphate + NAD+ (R00137, EC 2.7.7.18). Catalysed by nicotinate-nucleotide adenylyltransferase: nadD.
* Nicotinamide D-ribonucleotide <=> Nicotinate D-ribonucleotide. Nicotinamide D-ribonucleotide + H2O <=> Nicotinate D-ribonucleotide + Ammonia (R02322, EC 3.5.1.42). Catalysed by nicotinamide-nucleotide amidase: RCA23_c15700.
* L-Rhamnofuranose <=> L-Rhamnono-1,4-lactone. L-Rhamnofuranose + NAD+ <=> L-Rhamnono-1,4-lactone + NADH + H+ (R03942, EC 1.1.1.173). Catalysed by L-rhamnose 1-dehydrogenase: fabG4 (RCA23_c23450).
* L-Rhamnonate <=> 2-Dehydro-3-deoxy-L-rhamnonate. L-Rhamnonate <=> 2-Dehydro-3-deoxy-L-rhamnonate + H2O (R03774, EC 4.2.1.90). Catalysed by L-rhamnonate dehydratase: rhmD (RCA23_c23460), RCA23_c23540.
* 2-Dehydro-3-deoxy-L-rhamnonate <=> 2,4-Diketo-3-deoxy-L-fuconate. 2-Dehydro-3-deoxy-L-rhamnonate + NAD+ <=> 2,4-Diketo-3-deoxy-L-fuconate + NADH + H+ (R11339, EC 1.1.1.401). Catalysed by 2-dehydro-3-deoxy-L-rhamnonate dehydrogenase (NAD+): RCA23_c06680, RCA23_c11890, RCA23_c23530.
* 2,4-Diketo-3-deoxy-L-fuconate <=> (S)-Lactate. 2,4-Diketo-3-deoxy-L-fuconate + H2O <=> (S)-Lactate + Pyruvate (R10691, EC 3.7.1.26). Catalysed by 2,4-didehydro-3-deoxy-L-rhamnonate hydrolase: RCA23_c06440, RCA23_c06670, RCA23_c23420.
* Deoxycytidine <=> Deoxyuridine. Deoxycytidine + H2O <=> Deoxyuridine + Ammonia (R02485, EC 3.5.4.5). Catalysed by cytidine deaminase: cdd.
* Deoxyuridine <=> dUMP. ATP + Deoxyuridine <=> ADP + dUMP (R02099, EC 2.7.1.21). Catalysed by thymidine kinase: tdk.
* Deoxyuridine <=> dUMP. dUMP + H2O <=> Deoxyuridine + Orthophosphate (R02102, EC 3.1.3.5, 3.1.3.89). Catalysed by 5'/3'-nucleotidase: surE2; 5'-nucleotidase: RCA23_c30260; 5'-nucleotidase / UDP-sugar diphosphatase: surE1.
* Deoxyuridine <=> Uracil. Deoxyuridine + Orthophosphate <=> Uracil + 2-Deoxy-D-ribose 1-phosphate (R02484, EC 2.4.2.4, 2.4.2.1). Catalysed by thymidine phosphorylase: deoA; purine-nucleoside phosphorylase: RCA23_c14090.
* (R)-Lactaldehyde <=> Methylglyoxal. (R)-Lactaldehyde + NAD+ <=> Methylglyoxal + NADH + H+ (R02527, EC 1.1.1.79). Catalysed by glyoxylate/hydroxypyruvate reductase: ghrA.
* (R)-S-Lactoylglutathione <=> Methylglyoxal. (R)-S-Lactoylglutathione <=> Glutathione + Methylglyoxal (R02530, EC 4.4.1.5). Catalysed by lactoylglutathione lyase: RCA23_c27970.
* beta-D-Fructose 6-phosphate <=> alpha-D-Glucose 6-phosphate. alpha-D-Glucose 6-phosphate <=> beta-D-Fructose 6-phosphate (R02740, EC 5.3.1.9). Catalysed by glucose-6-phosphate isomerase: pgi.
* 2-Deoxy-D-ribose 1-phosphate <=> 2-Deoxy-D-ribose 5-phosphate (R02749, EC 5.4.2.7). Catalysed by phosphopentomutase: deoB.
* 2-Deoxy-D-ribose 5-phosphate <=> D-Glyceraldehyde 3-phosphate. 2-Deoxy-D-ribose 5-phosphate <=> D-Glyceraldehyde 3-phosphate + Acetaldehyde (R01066, EC 4.1.2.4). Catalysed by deoxyribose-phosphate aldolase: deoC (RCA23_c01320).
* 2-Deoxy-D-ribose 5-phosphate <=> Deoxyribose. 2-Deoxy-D-ribose 5-phosphate + ADP <=> Deoxyribose + ATP (R02750, EC 2.7.1.15). Catalysed by ribokinase: rbsK, RCA23_c24770, RCA23_c30610.
* 3-Oxoacyl-[acyl-carrier protein] <=> (3R)-3-Hydroxyacyl-[acyl-carrier protein]. (3R)-3-Hydroxyacyl-[acyl-carrier protein] + NADP+ <=> 3-Oxoacyl-[acyl-carrier protein] + NADPH + H+ (R02767, EC 1.1.1.100). Catalysed by 3-oxoacyl-[acyl-carrier protein] reductase: RCA23_c01280, fabG2, RCA23_c13770, fabG3.
* (3R)-3-Hydroxyacyl-[acyl-carrier protein] <=> trans-2,3-Dehydroacyl-[acyl-carrier protein]. (3R)-3-Hydroxyacyl-[acyl-carrier protein] <=> trans-2,3-Dehydroacyl-[acyl-carrier protein] + H2O (R10208, EC 4.2.1.59). Catalysed by 3-hydroxyacyl-[acyl-carrier protein] dehydratase / trans-2-decenoyl-[acyl-carrier protein] isomerase: fabA; 3-hydroxyacyl-[acyl-carrier-protein] dehydratase: fabZ.
* UDP-N-acetylmuramoyl-L-alanine <=> UDP-N-acetylmuramoyl-L-alanyl-D-glutamate. ATP + UDP-N-acetylmuramoyl-L-alanine + D-Glutamate <=> ADP + Orthophosphate + UDP-N-acetylmuramoyl-L-alanyl-D-glutamate (R02783, EC 6.3.2.9). Catalysed by UDP-N-acetylmuramoylalanine--D-glutamate ligase: murD (RCA23_c10370).
* UDP-N-acetylmuramoyl-L-alanyl-gamma-D-glutamyl-L-lysine <=> UDPMurNAc(oyl-L-Ala-D-gamma-Glu-L-Lys-D-Ala-D-Ala). ATP + UDP-N-acetylmuramoyl-L-alanyl-gamma-D-glutamyl-L-lysine + D-Alanyl-D-alanine <=> ADP + Orthophosphate + UDPMurNAc(oyl-L-Ala-D-gamma-Glu-L-Lys-D-Ala-D-Ala) (R04573, EC 6.3.2.10). Catalysed by UDP-N-acetylmuramoyl-tripeptide--D-alanyl-D-alanine ligase: RCA23_c10350.
* UDPMurNAc(oyl-L-Ala-D-gamma-Glu-L-Lys-D-Ala-D-Ala) <=> MurAc(oyl-L-Ala-D-gamma-Glu-L-Lys-D-Ala-D-Ala)-diphospho-undecaprenol. UDPMurNAc(oyl-L-Ala-D-gamma-Glu-L-Lys-D-Ala-D-Ala) + di-trans,poly-cis-Undecaprenyl phosphate <=> UMP + MurAc(oyl-L-Ala-D-gamma-Glu-L-Lys-D-Ala-D-Ala)-diphospho-undecaprenol (R05629, EC 2.7.8.13). Catalysed by phospho-N-acetylmuramoyl-pentapeptide-transferase: mraY.
* MurAc(oyl-L-Ala-D-gamma-Glu-L-Lys-D-Ala-D-Ala)-diphospho-undecaprenol <=> Undecaprenyl-diphospho-N-acetylmuramoyl-(N-acetylglucosamine)-L-alanyl-gamma-D-glutamyl-L-lysyl-D-alanyl-D-alanine. MurAc(oyl-L-Ala-D-gamma-Glu-L-Lys-D-Ala-D-Ala)-diphospho-undecaprenol + UDP-N-acetyl-alpha-D-glucosamine <=> Undecaprenyl-diphospho-N-acetylmuramoyl-(N-acetylglucosamine)-L-alanyl-gamma-D-glutamyl-L-lysyl-D-alanyl-D-alanine + UDP (R05662, EC 2.4.1.227). Catalysed by UDP-N-acetylglucosamine--N-acetylmuramyl-(pentapeptide) pyrophosphoryl-undecaprenol N-acetylglucosamine transferase: murG.
* XTP <=> Xanthosine 5'-phosphate. XTP + H2O <=> Xanthosine 5'-phosphate + Diphosphate (R02720, EC 3.6.1.66). Catalysed by XTP/dITP diphosphohydrolase: rdgB.
* Pantetheine <=> Pantetheine 4'-phosphate. ATP + Pantetheine <=> ADP + Pantetheine 4'-phosphate (R02971, EC 2.7.1.33). Catalysed by type III pantothenate kinase: coaX.
* UDP-N-acetylmuramoyl-L-alanine <=> UDP-N-acetylmuramate. ATP + UDP-N-acetylmuramate + L-Alanine <=> ADP + Orthophosphate + UDP-N-acetylmuramoyl-L-alanine (R03193, EC 6.3.2.8). Catalysed by UDP-N-acetylmuramate--alanine ligase: murC (RCA23_c10450).
* O-Acetyl-L-homoserine <=> L-Cystathionine. O-Acetyl-L-homoserine + L-Cysteine <=> L-Cystathionine + Acetate (R03217, EC 2.5.1.48). Catalysed by cystathionine gamma-synthase: metB.
* 4-Trimethylammoniobutanal <=> 4-Trimethylammoniobutanoate. 4-Trimethylammoniobutanal + NAD+ + H2O <=> 4-Trimethylammoniobutanoate + NADH + H+ (R03283, EC 1.2.1.3). Catalysed by aldehyde dehydrogenase (NAD+): RCA23_c01310, aldA, RCA23_c25300, RCA23_c28920.
* 3-Hydroxyphenylacetate <=> 3,4-Dihydroxyphenylacetate. 3-Hydroxyphenylacetate + Oxygen + NADH + H+ <=> 3,4-Dihydroxyphenylacetate + NAD+ + H2O (R03299, EC 1.14.14.9). Catalysed by 4-hydroxyphenylacetate 3-monooxygenase: hpaH.
* 2-Carboxy-2,5-dihydro-5-oxofuran-2-acetate <=> 3-Carboxy-cis,cis-muconate (R03307, EC 5.5.1.2). Catalysed by 3-carboxy-cis,cis-muconate cycloisomerase: pcaB (RCA23_c25370).
* 3-Carboxy-cis,cis-muconate <=> 3,4-Dihydroxybenzoate. 3,4-Dihydroxybenzoate + Oxygen <=> 3-Carboxy-cis,cis-muconate (R01631, EC 1.13.11.3). Catalysed by protocatechuate 3,4-dioxygenase, alpha subunit: pcaG (RCA23_c25390); protocatechuate 3,4-dioxygenase, beta subunit: pcaH (RCA23_c25400).
* 2-Carboxy-2,5-dihydro-5-oxofuran-2-acetate <=> 2-Oxo-2,3-dihydrofuran-5-acetate. 2-Carboxy-2,5-dihydro-5-oxofuran-2-acetate <=> 2-Oxo-2,3-dihydrofuran-5-acetate + CO2 (R03470, EC 4.1.1.44). Catalysed by 4-carboxymuconolactone decarboxylase: RCA23_c18680, pcaC (RCA23_c25410).
* 2',3'-Cyclic AMP <=> 3'-AMP. 2',3'-Cyclic AMP + H2O <=> 3'-AMP (R03537, EC 3.1.4.16). Catalysed by 2',3'-cyclic-nucleotide 2'-phosphodiesterase: RCA23_c19010.
* 3'-AMP <=> Adenosine. 3'-AMP + H2O <=> Adenosine + Orthophosphate (R01562, EC 3.1.3.6). Catalysed by 5'/3'-nucleotidase: surE2.
* 2',3'-Cyclic UMP <=> 3'-UMP. 2',3'-Cyclic UMP + H2O <=> 3'-UMP (R03538, EC 3.1.4.16). Catalysed by 2',3'-cyclic-nucleotide 2'-phosphodiesterase: RCA23_c19010.
* 3'-UMP <=> Uridine. 3'-UMP + H2O <=> Uridine + Orthophosphate (R01877, EC 3.1.3.6). Catalysed by 5'/3'-nucleotidase: surE2.
* Carbamate <=> Carbamoyl phosphate. ATP + Carbamate <=> ADP + Carbamoyl phosphate (R01395, EC 6.3.5.5). Catalysed by carbamoyl-phosphate synthase large subunit: carB; carbamoyl-phosphate synthase small subunit: carA.
* L-Selenocysteine <=> L-Alanine + Hydrogen selenide. L-Selenocysteine + Reduced acceptor <=> Hydrogen selenide + L-Alanine + Acceptor (R03599, EC 4.4.1.16). Catalysed by cysteine desulfurase / selenocysteine lyase: sufS2 (RCA23_c16240).
* 2-Dehydro-3-deoxy-L-fuconate <=> L-Fuconate. L-Fuconate <=> 2-Dehydro-3-deoxy-L-fuconate + H2O (R03688, EC 4.2.1.68). Catalysed by L-fuconate dehydratase: RCA23_c06430, RCA23_c24800.
* Glutaminyl-tRNA <=> L-Glutamyl-tRNA(Gln). Glutaminyl-tRNA + L-Glutamate + Orthophosphate + ADP <=> L-Glutamyl-tRNA(Gln) + L-Glutamine + ATP + H2O (R03905, EC 6.3.5.7). Catalysed by aspartyl-tRNA(Asn)/glutamyl-tRNA(Gln) amidotransferase subunit A: gatA1 (RCA23_c00540), gatA3 (RCA23_c19230); aspartyl-tRNA(Asn)/glutamyl-tRNA(Gln) amidotransferase subunit B: gatB (RCA23_c10610); aspartyl-tRNA(Asn)/glutamyl-tRNA(Gln) amidotransferase subunit C: gatC (RCA23_c19240).
* 2',3'-Cyclic CMP <=> 3'-CMP. 2',3'-Cyclic CMP + H2O <=> 3'-CMP (R03929, EC 3.1.4.16). Catalysed by 2',3'-cyclic-nucleotide 2'-phosphodiesterase: RCA23_c19010.
* 3'-CMP <=> Cytidine. 3'-CMP + H2O <=> Cytidine + Orthophosphate (R02370, EC 3.1.3.6). Catalysed by 5'/3'-nucleotidase: surE2.
* 3-Hydroxyisovaleryl-CoA <=> 3-Methylcrotonyl-CoA. 3-Hydroxyisovaleryl-CoA <=> 3-Methylcrotonyl-CoA + H2O (R04137, EC 4.2.1.17). Catalysed by 3-hydroxyacyl-CoA dehydrogenase / enoyl-CoA hydratase / 3-hydroxybutyryl-CoA epimerase: fadJ1.
* alpha-D-Galactosyl-(1->4)-beta-D-galactosyl-(1->4)-beta-D-glucosyl-(1<->1)-ceramide <=> Lactosylceramide. alpha-D-Galactosyl-(1->4)-beta-D-galactosyl-(1->4)-beta-D-glucosyl-(1<->1)-ceramide + H2O <=> D-Galactose + Lactosylceramide (R03618, EC 3.2.1.22). Catalysed by alpha-galactosidase: rafA.
* (2S,3S)-3-Hydroxy-2-methylbutanoyl-CoA <=> 2-Methylacetoacetyl-CoA. (2S,3S)-3-Hydroxy-2-methylbutanoyl-CoA + NAD+ <=> 2-Methylacetoacetyl-CoA + NADH + H+ (R04203, EC 1.1.1.35). Catalysed by 3-hydroxyacyl-CoA dehydrogenase / enoyl-CoA hydratase / 3-hydroxybutyryl-CoA epimerase: fadJ1.
* (2S,3S)-3-Hydroxy-2-methylbutanoyl-CoA <=> 2-Methylbut-2-enoyl-CoA. (2S,3S)-3-Hydroxy-2-methylbutanoyl-CoA <=> 2-Methylbut-2-enoyl-CoA + H2O (R04204, EC 4.2.1.17). Catalysed by 3-hydroxyacyl-CoA dehydrogenase / enoyl-CoA hydratase / 3-hydroxybutyryl-CoA epimerase: fadJ1.
* 2-Methylbut-2-enoyl-CoA <=> (S)-2-Methylbutanoyl-CoA. (S)-2-Methylbutanoyl-CoA + Acceptor <=> 2-Methylbut-2-enoyl-CoA + Reduced acceptor (R03172, EC 1.3.8.7). Catalysed by acyl-CoA dehydrogenase: RCA23_c04490, RCA23_c25570, RCA23_c25650.
* (1E)-4-Oxobut-1-ene-1,2,4-tricarboxylate <=> (1E,3E)-4-Hydroxybuta-1,3-diene-1,2,4-tricarboxylate (R07839, EC 5.3.2.8). Catalysed by 4-oxalomesaconate tautomerase: RCA23_c08340.
* 4-Carboxy-4-hydroxy-2-oxoadipate <=> (1E)-4-Oxobut-1-ene-1,2,4-tricarboxylate. 4-Carboxy-4-hydroxy-2-oxoadipate <=> (1E)-4-Oxobut-1-ene-1,2,4-tricarboxylate + H2O (R04478, EC 4.2.1.83). Catalysed by 4-oxalomesaconate hydratase: RCA23_c08360.
* Phenylpropanoate <=> cis-3-(Carboxy-ethyl)-3,5-cyclo-hexadiene-1,2-diol. Phenylpropanoate + Oxygen + NADH + H+ <=> cis-3-(Carboxy-ethyl)-3,5-cyclo-hexadiene-1,2-diol + NAD+ (R06782, EC 1.14.12.19). Catalysed by 3-phenylpropionate/trans-cinnamate dioxygenase ferredoxin reductase component: thcD; 3-phenylpropionate/trans-cinnamate dioxygenase ferredoxin component: RCA23_c27130.
* 5-Hydroxyindoleacetaldehyde <=> 5-Hydroxyindoleacetate. 5-Hydroxyindoleacetaldehyde + NAD+ + H2O <=> 5-Hydroxyindoleacetate + H+ + NADH (R04903, EC 1.2.1.3). Catalysed by aldehyde dehydrogenase (NAD+): RCA23_c01310, aldA, RCA23_c25300, RCA23_c28920.
* 5-Hydroxykynurenamine <=> 5-Hydroxykynurenine. 5-Hydroxykynurenamine + CO2 <=> 5-Hydroxykynurenine (R04909, EC 4.1.1.28). Catalysed by aromatic-L-amino-acid/L-tryptophan decarboxylase: RCA23_c20540.
* L-Selenocysteine <=> L-Selenocystathionine. O-Phosphorylhomoserine + L-Selenocysteine <=> L-Selenocystathionine + Orthophosphate (R04944, EC 2.5.1.48). Catalysed by cystathionine gamma-synthase: metB.
* L-Selenocystathionine <=> Selenohomocysteine. L-Selenocystathionine + H2O <=> Selenohomocysteine + Ammonia + Pyruvate (R04941, EC 4.4.1.13). Catalysed by cysteine-S-conjugate beta-lyase: RCA23_c26650; cysteine-S-conjugate beta-lyase: RCA23_c25870.
* Selenohomocysteine <=> L-Selenomethionine. Selenohomocysteine + 5-Methyltetrahydropteroyltri-L-glutamate <=> L-Selenomethionine + Tetrahydropteroyltri-L-glutamate (R09365, EC 2.1.1.13, 2.1.1.14). Catalysed by 5-methyltetrahydrofolate--homocysteine methyltransferase: RCA23_c13270, RCA23_c17600; 5-methyltetrahydropteroyltriglutamate--homocysteine methyltransferase: RCA23_c26930.
* L-Selenomethionine <=> Selenomethionyl-tRNA(Met). ATP + L-Selenomethionine + tRNA(Met) <=> AMP + Diphosphate + Selenomethionyl-tRNA(Met) (R04773, EC 6.1.1.10). Catalysed by methionyl-tRNA synthetase: metG (RCA23_c22170).
* L-Selenocysteine <=> L-Selenocystathionine. O-Succinyl-L-homoserine + L-Selenocysteine <=> L-Selenocystathionine + Succinate (R04946, EC 2.5.1.48). Catalysed by cystathionine gamma-synthase: metB.
* 2',3'-Cyclic GMP <=> Guanosine 3'-phosphate. 2',3'-Cyclic GMP + H2O <=> Guanosine 3'-phosphate (R05135, EC 3.1.4.16). Catalysed by 2',3'-cyclic-nucleotide 2'-phosphodiesterase: RCA23_c19010.
* Guanosine 3'-phosphate <=> Guanosine. Guanosine 3'-phosphate + H2O <=> Guanosine + Orthophosphate (R02148, EC 3.1.3.6). Catalysed by 5'/3'-nucleotidase: surE2.
* trans-3-Chloroacrylic acid <=> trans-3-Chloroallyl aldehyde. trans-3-Chloroallyl aldehyde + H2O <=> trans-3-Chloroacrylic acid + 2 H+ (R05237, EC 1.2.1.3). Catalysed by aldehyde dehydrogenase (NAD+): RCA23_c01310, aldA, RCA23_c25300, RCA23_c28920.
* trans-3-Chloroallyl aldehyde <=> trans-3-Chloro-2-propene-1-ol. trans-3-Chloro-2-propene-1-ol + NAD+ <=> trans-3-Chloroallyl aldehyde + NADH + H+ (R05233, EC 1.1.1.1). Catalysed by S-(hydroxymethyl)glutathione dehydrogenase / alcohol dehydrogenase: adhI.
* cis-3-Chloroacrylic acid <=> cis-3-Chloroallyl aldehyde. cis-3-Chloroallyl aldehyde + H2O <=> cis-3-Chloroacrylic acid + 2 H+ (R05238, EC 1.2.1.3). Catalysed by aldehyde dehydrogenase (NAD+): RCA23_c01310, aldA, RCA23_c25300, RCA23_c28920.
* cis-3-Chloroallyl aldehyde <=> cis-3-Chloro-2-propene-1-ol. cis-3-Chloro-2-propene-1-ol + NAD+ <=> cis-3-Chloroallyl aldehyde + NADH + H+ (R05234, EC 1.1.1.1). Catalysed by S-(hydroxymethyl)glutathione dehydrogenase / alcohol dehydrogenase: adhI.
* Chloroacetic acid <=> Chloroacetaldehyde. Chloroacetaldehyde + NAD+ + H2O <=> Chloroacetic acid + NADH + H+ (R05286, EC 1.2.1.3). Catalysed by aldehyde dehydrogenase (NAD+): RCA23_c01310, aldA, RCA23_c25300, RCA23_c28920.
* Chloroacetic acid <=> Glycolate. Chloroacetic acid + H2O <=> Glycolate + Hydrochloric acid (R05287, EC 3.8.1.2, 3.8.1.3). Catalysed by 2-haloacid dehalogenase: RCA23_c20190; haloacetate dehalogenase: dehH (RCA23_c28880).
* D-Arabitol <=> D-Xylulose. D-Arabitol + NAD+ <=> D-Xylulose + NADH + H+ (R05604, EC 1.1.1.11). Catalysed by D-arabinitol 4-dehydrogenase: mtlK.
* Cobalt-precorrin 3 <=> Cobalt-precorrin 4. Cobalt-precorrin 3 + S-Adenosyl-L-methionine <=> Cobalt-precorrin 4 + S-Adenosyl-L-homocysteine (R05809, EC 2.1.1.131). Catalysed by cobalt-precorrin 5A hydrolase / cobalt-factor III methyltransferase / precorrin-3B C17-methyltransferase: cobJ.
* L-Allothreonine <=> Glycine. L-Allothreonine <=> Glycine + Acetaldehyde (R06171, EC 4.1.2.48). Catalysed by threonine aldolase: ltaE.
* Chlorophyll b <=> Chlorophyllide b. Chlorophyllide b + Phytyl diphosphate <=> Chlorophyll b + Diphosphate (R09067, EC 2.5.1.62). Catalysed by chlorophyll/bacteriochlorophyll a synthase: bchG.
* 1D-chiro-Inositol <=> 1-Keto-D-chiro-inositol. 1D-chiro-Inositol + NAD+ <=> 1-Keto-D-chiro-inositol + NADH + H+ (R09951, EC 1.1.1.369). Catalysed by myo-inositol 2-dehydrogenase / D-chiro-inositol 1-dehydrogenase: idhA.
* Linamarin <=> Acetone cyanohydrin. Linamarin + H2O <=> Acetone cyanohydrin + beta-D-Glucose (R10040, EC 3.2.1.21). Catalysed by beta-glucosidase: bglA.
* 2-Furoate <=> 2-Furoyl-CoA. ATP + 2-Furoate + CoA <=> AMP + Diphosphate + 2-Furoyl-CoA (R02986, EC 6.2.1.31). Catalysed by 2-furoate---CoA ligase: RCA23_c12050.
* 2-Furoyl-CoA <=> S-(5-Hydroxy-2-furoyl)-CoA. 2-Furoyl-CoA + Acceptor + H2O <=> S-(5-Hydroxy-2-furoyl)-CoA + Reduced acceptor (R02987, EC 1.3.99.8). Catalysed by 2-furoyl-CoA dehydrogenase large subunit: RCA23_c12080; 2-furoyl-CoA dehydrogenase FAD binding subunit: RCA23_c12070; 2-furoyl-CoA dehydrogenase 2Fe-2S iron sulfur subunit: RCA23_c12060.
* 2-Oxoglutaryl-CoA <=> 2-Oxoglutarate. 2-Oxoglutaryl-CoA + H2O <=> 2-Oxoglutarate + CoA (R10210). Catalysed by 2-oxoglutaroyl-CoA hydrolase: RCA23_c12040.
* 2-Dehydro-3-deoxy-L-fuconate <=> 2,4-Diketo-3-deoxy-L-fuconate. 2-Dehydro-3-deoxy-L-fuconate + NAD+ <=> 2,4-Diketo-3-deoxy-L-fuconate + NADH + H+ (R10690, EC 1.1.1.434). Catalysed by 2-dehydro-3-deoxy-L-fuconate 4-dehydrogenase: RCA23_c06450, bdh (RCA23_c06660), RCA23_c17670.
* L-Rhamnose <=> L-Rhamnono-1,4-lactone. L-Rhamnose + NADP+ <=> L-Rhamnono-1,4-lactone + NADPH + H+ (R10788, EC 1.1.1.377, 1.1.1.378). Catalysed by L-rhamnose 1-dehydrogenase: fabG4.
* (S)-2-Aminobutanoate <=> 2-Oxobutanoate. (S)-2-Aminobutanoate + 2-Oxoglutarate <=> 2-Oxobutanoate + L-Glutamate (R10991, EC 2.6.1.42). Catalysed by branched-chain amino acid aminotransferase: ilvE, RCA23_c09380, RCA23_c30620.
* (S)-2-Aminobutanoate <=> gamma-L-Glutamyl-L-2-aminobutyrate. ATP + L-Glutamate + (S)-2-Aminobutanoate <=> ADP + Orthophosphate + gamma-L-Glutamyl-L-2-aminobutyrate (R10993, EC 6.3.2.2). Catalysed by glutamate---cysteine ligase: RCA23_c05600.
* gamma-L-Glutamyl-L-2-aminobutyrate <=> Ophthalmate. ATP + gamma-L-Glutamyl-L-2-aminobutyrate + Glycine <=> ADP + Orthophosphate + Ophthalmate (R10994, EC 6.3.2.3). Catalysed by glutathione synthase: gshB.
* L-Rhamnose <=> L-Rhamnono-1,4-lactone. L-Rhamnose + NAD+ <=> L-Rhamnono-1,4-lactone + NADH + H+ (R10995, EC 1.1.1.378). Catalysed by L-rhamnose 1-dehydrogenase: fabG4.
* Acyl-[acyl-carrier protein] <=> Acyl phosphate. Acyl-[acyl-carrier protein] + Orthophosphate <=> Acyl phosphate + Acyl-carrier protein (R12240, EC 2.3.1.274). Catalysed by phosphate acyltransferase: plsX (RCA23_c16740).
* Daidzin <=> Daidzein. Daidzin + H2O <=> Daidzein + beta-D-Glucose (R13051, EC 3.2.1.21). Catalysed by beta-glucosidase: bglA.
* beta-L-Fucopyranose <=> L-Fucono-1,5-lactone. beta-L-Fucopyranose + NADP+ <=> L-Fucono-1,5-lactone + NADPH + H+ (R13105, EC 1.1.1.435). Catalysed by L-fucose dehydrogenase: RCA23_c24610.
* D-Cysteate <=> Pyruvate. D-Cysteate + H2O <=> Pyruvate + HSO3- + Ammonia (R13759). Catalysed by L-cysteate sulfo-lyase: dcyD.
* Acyl-[acyl-carrier protein] + Malonyl-[acyl-carrier protein] <=> 3-Oxoacyl-[acyl-carrier protein] + CO2 + Acyl-carrier protein (R02768, EC 2.3.1.179, 2.3.1.41). Catalysed by 3-oxoacyl-[acyl-carrier-protein] synthase I: fabB; 3-oxoacyl-[acyl-carrier-protein] synthase II: fabF2.

## Other genes on the map
* petA (RCA23_c00360): ubiquinol-cytochrome c reductase iron-sulfur subunit PetA [K00411; EC 7.1.1.8]
* petB (RCA23_c00350): cytochrome b [K00412]
* petC (RCA23_c00340): cytochrome c1 [K00413]
* atpB (RCA23_c00960): ATP synthase subunit AtpB [K02108]
* atpX (RCA23_c00980): ATP synthase B' chain AtpX [K02109]
* atpF (RCA23_c00990): ATP synthase [K02109]
* atpE (RCA23_c00970): ATP synthase subunit c [K02110]
* atpA (RCA23_c20940): ATP synthase alpha subunit AtpA [K02111; EC 7.1.2.2, 7.2.2.1]
* atpD (RCA23_c20920): ATP synthase beta subunit AtpD [K02112; EC 7.1.2.2, 7.2.2.1]
* atpH (RCA23_c20950): ATP synthase delta chain AtpH [K02113]
* atpC (RCA23_c20910): ATP synthase epsilon chain AtpC [K02114]
* atpG (RCA23_c20930): ATP synthase gamma chain AtpG [K02115]
* ctaG (RCA23_c19440): cytochrome c oxidase assembly protein CtaG [K02258]
* ctaD (RCA23_c02540): cytochrome c oxidase subunit 1 [K02274; EC 7.1.1.9]
* ctaC (RCA23_c19460): cytochrome c oxidase subunit 2 precursor [K02275; EC 7.1.1.9]
* ctaE (RCA23_c19430): cytochrome c oxidase subunit 3 [K02276; EC 7.1.1.9]
* rbsD (RCA23_c24650): ribose ABC transporter protein RbsD [K02431; EC 5.1.3.29]
* petF (RCA23_c25280): ferredoxin PetF [K02639]
* RCA23_c10330: peptidoglycan synthase FtsI [K03587; EC 3.4.16.4]
* mtgA (RCA23_c04320): monofunctional biosynthetic peptidoglycan transglycosylase MtgA [K03814; EC 2.4.99.28]
* mrcA (RCA23_c14500): penicillin-binding protein 1A [K05366; EC 2.4.99.28, 3.4.16.4]
* RCA23_c12430: transpeptidase, penicillin binding protein [K05367; EC 2.4.99.28]
* mrdA (RCA23_c25180): penicillin-binding protein 2 [K05515; EC 3.4.16.4]
* dacF (RCA23_c06330): D-alanyl-D-alanine carboxypeptidase DacF [K07258; EC 3.4.16.4]
* dacC (RCA23_c24920): D-alanyl-D-alanine carboxypeptidase DacC [K07258; EC 3.4.16.4]
* RCA23_c25050: putative D-Ala-D-Ala carboxypeptidase 3 (S13) family protein [K07259; EC 3.4.16.4, 3.4.21.-]
* cycA (RCA23_c00220): cytochrome c2 [K08738]
* soxE (RCA23_c03050): flavocytochrome c cytochrome subunit SoxE [K08738]
* cycM (RCA23_c06270): cytochrome c-552 [K08738]
* RCA23_c29760: cytochrome c-551 [K08738]
* gcvT1 (RCA23_c08390): aminomethyltransferase GcvT [K15066; EC 2.1.1.341]
* ssuD (RCA23_c16500): alkanesulfonate monooxygenase SsuD [K26058; EC 1.14.14.181]

This pathway is Metabolic pathways - Planktomarina temperata.
KEGG pathway ptp01100

## Modules complete in this genome
* Valine/isoleucine biosynthesis, pyruvate => valine / 2-oxobutanoate => isoleucine (M00019)
* Serine biosynthesis, glycerate-3P => serine (M00020)
* Cysteine biosynthesis, serine => cysteine (M00021)
* Tryptophan biosynthesis, chorismate => tryptophan (M00023)
* C10-C20 isoprenoid biosynthesis, bacteria (M00364)
* Ornithine biosynthesis, glutamate => ornithine (M00028)
* Pyrimidine degradation, uracil => beta-alanine, thymine => 3-aminoisobutanoate (M00046)
* De novo purine biosynthesis, PRPP + glutamine => IMP (M00048)
* Adenine ribonucleotide biosynthesis, IMP => ADP,ATP (M00049)
* Guanine ribonucleotide biosynthesis, IMP => GDP,GTP (M00050)
* Pyrimidine ribonucleotide biosynthesis, UMP => UDP/UTP,CDP/CTP (M00052)
* beta-Oxidation, acyl-CoA synthesis (M00086)
* Glucuronate degradation, glucuronate => pyruvate + glyceraldehyde-3P (M00061)
* C1-unit interconversion, prokaryotes (M00140)
* NADH:quinone oxidoreductase, prokaryotes (M00144)
* Succinate dehydrogenase, prokaryotes (M00149)
* Citrate cycle, first carbon oxidation, oxaloacetate => 2-oxoglutarate (M00010)
* Citrate cycle, second carbon oxidation, 2-oxoglutarate => oxaloacetate (M00011)
* Glycolysis, core module involving three-carbon compounds (M00002)
* Gluconeogenesis, oxaloacetate => fructose-6P (M00003)
* Pentose phosphate pathway (Pentose phosphate cycle) (M00004)
* PRPP biosynthesis, ribose-5P => PRPP (M00005)
* Pentose phosphate pathway, oxidative phase, glucose-6P => ribulose-5P (M00006)
* Glutathione biosynthesis, glutamate => glutathione (M00118)
* Pentose phosphate pathway, non-oxidative phase, fructose-6P => ribose-5P (M00007)
* Entner-Doudoroff pathway, glucose-6P => glyceraldehyde-3P + pyruvate (M00008)
* Citrate cycle (TCA cycle, Krebs cycle) (M00009)
* Proline biosynthesis, glutamate => proline (M00015)
* Lysine biosynthesis, succinyl-DAP pathway, aspartate => lysine (M00016)
* Methionine biosynthesis, aspartate => homoserine => methionine (M00017)
* Coenzyme A biosynthesis, pantothenate => CoA (M00120)
* Ethylmalonyl pathway (M00373)
* C5 isoprenoid biosynthesis, non-mevalonate pathway (M00096)
* Lycopene biosynthesis, geranylgeranyl-PP => lycopene (M00097)
* Propanoyl-CoA metabolism, propanoyl-CoA => succinyl-CoA (M00741)
* Cytochrome bc1 complex respiratory unit (M00151)
* Cytochrome c oxidase, prokaryotes (M00155)
* UDP-Glc biosynthesis, Glc => UDP-Glc (M00549)
* Galactonate degradation, De Ley-Doudoroff pathway, galactonate => glycerate-3P (M00552)
* Betaine biosynthesis, choline => betaine (M00555)
* Glycine cleavage system (M00621)
* Sulfur oxidation, SOX system, thiosulfate => sulfate (M00595)
* Isoleucine biosynthesis, threonine => 2-oxobutanoate => isoleucine (M00570)
* F-type ATPase, prokaryotes and chloroplasts (M00157)
* Leucine biosynthesis, 2-oxoisovalerate => 2-oxoisocaproate (M00432)
* Fatty acid biosynthesis, elongation (M00083)
* Pyruvate oxidation, pyruvate => acetyl-CoA (M00307)
* Phosphatidylethanolamine (PE) biosynthesis, PA => PS => PE (M00093)
* CAM (Crassulacean acid metabolism), light (M00169)
* Arginine biosynthesis, ornithine => arginine (M00844)
* dTDP-L-Rha biosynthesis, Glc-1P => dTDP-L-Rha (M00793)
* Lipoic acid biosynthesis, plants and bacteria, octanoyl-ACP => dihydrolipoyl-E2/H (M00881)
* Molybdenum cofactor biosynthesis, GTP => molybdenum cofactor (M00880)
* Proline degradation, proline => glutamate (M00970)
* Guanine ribonucleotide degradation, GMP => Urate (M00959)
* UDP-GlcNAc biosynthesis, prokaryotes, Fru-6P => UDP-GlcNAc (M00909)
* Adenine ribonucleotide degradation, AMP => Urate (M00958)
* UDP-MurNAc biosynthesis, Fru-6P => UDP-MurNAc (M00995)
* Spirilloxanthin biosynthesis, bacteria, lycopene => spirilloxanthin (M01039)
* UDP-GlcA/GalA biosynthesis, UDP-Glc => UDP-GlcA => UDP-GalA (M00999)
